Cyanoamino acid metabolism in Listeria monocytogenes serotype 1/2a (strain 10403S)
Subsystem of Path2Models BMID000000142411, a genome-scale metabolic model of Listeria monocytogenes serotype 1/2a (strain 10403S). It holds 8 reactions and 7 genes.
The model assigns no subsystems; reactions are grouped by the KEGG pathway of their KEGG reaction, so a group may be only a fragment of its pathway. Arrows are two-way because the pipeline did not curate directions.

1. 5,10-Methylenetetrahydrofolate:glycine hydroxymethyltransferase (MNXR2619_i), EC 2.1.2.1
   (6R)-5,10-methylenetetrahydrofolate + H2O + glycine ⇌ L-serine + (6S)-5,6,7,8-tetrahydrofolate  (intracellular)
   Genes: LMRG_01708 or LMRG_00798
   KEGG R00945

2. RXN-5341.c (MNXR22682_i), EC 3.2.1.21
   H2O + linamarin ⇌ beta-D-glucose + 2-hydroxy-2-methylpropanenitrile  (intracellular)
   Genes: LMRG_00064 or LMRG_01916 or LMRG_02542
   KEGG R10040

3. RXN-9674.c (MNXR23958_i), EC 3.2.1.21
   beta-D-glucose + (2R)-2-hydroxy-2-methylbutanenitrile ⇌ lotaustralin + H2O  (intracellular)
   Genes: LMRG_00064 or LMRG_01916 or LMRG_02542
   KEGG R10039

4. RXN-9588.c (MNXR12066_i), EC 3.2.1.-, 3.2.1.21
   H2O + dhurrin ⇌ beta-D-glucose + (S)-4-hydroxymandelonitrile  (intracellular)
   Genes: LMRG_00064 or LMRG_01916 or LMRG_02542
   KEGG R10035

5. amygdalin beta-glucosidase (MNXR8496_i), EC 3.2.1.117, 3.2.1.21
   H2O + (R)-amygdalin ⇌ (R)-prunasin + D-glucopyranose  (intracellular)
   Genes: LMRG_00064 or LMRG_01916 or LMRG_02542
   KEGG R02985

6. (R)-Prunasin beta-D-glucohydrolase (MNXR8497_i), EC 3.2.1.118, 3.2.1.21
   H2O + (R)-prunasin ⇌ mandelonitrile + D-glucopyranose  (intracellular)
   Genes: LMRG_00064 or LMRG_01916 or LMRG_02542
   KEGG R02558

7. L-Asparagine amidohydrolase (MNXR842_i), EC 3.5.1.1, 3.5.1.38, 3.5.5.4
   NH4(+) + L-aspartate(1-) ⇌ L-asparagine zwitterion + H2O  (intracellular)
   Genes: LMRG_01087 or LMRG_01304
   KEGG R00485

8. L-aspartate:ammonia ligase (AMP-forming) (MNXR844_i), EC 6.3.1.1, 6.3.5.4
   H(+) + diphosphate(3-) + AMP + L-asparagine zwitterion ⇌ NH4(+) + ATP + L-aspartate(1-)  (intracellular)
   Genes: LMRG_01087 or LMRG_01304
   KEGG R00483

Genes: LMRG_01087, LMRG_01304, LMRG_01708, LMRG_00798, LMRG_00064, LMRG_01916, LMRG_02542